One subsystem of AGORA2 Obesumbacterium proteus ATCC 12841, a genome-scale metabolic model of Obesumbacterium proteus ATCC 12841, version 2.01: 28 reactions and 10 genes.
Reactions are grouped by the subsystem they have in other AGORA2 strains.

reaction | equation | compartment | EC | gene rule | PMID
ATP synthase (four protons for one ATP), periplasmatic | ADP [cytoplasm] + 4 H+ [periplasm] + phosphate [cytoplasm] -> ATP [cytoplasm] + H2O [cytoplasm] + 3 H+ [cytoplasm] | several | - | - | -
cytochrome oxidase bd (ubiquinol-8: 2 protons), periplasmatic | 2 H+ [cytoplasm] + 0.5 O2 [cytoplasm] + Ubiquinol-8 [cytoplasm] -> H2O [cytoplasm] + 2 H+ [periplasm] + Ubiquinone-8 [cytoplasm] | several | - | - | -
formate dehydrogenase (quinone-8: 2 protons), periplasmatic | Formate [cytoplasm] + 3 H+ [cytoplasm] + Ubiquinone-8 [cytoplasm] -> CO2 [cytoplasm] + 2 H+ [periplasm] + Ubiquinol-8 [cytoplasm] | several | - | - | -
FMNH2-dependent monooxygenase | Reduced FMN + Isethionic acid + O2 -> FMN + glycolaldehyde + H2O + H+ + Sulfite | cytoplasm | 1.14.14.5 | M993_RS17500 | -
FMNH2-dependent monooxygenase (methanesulfonate) | Reduced FMN + methanesulfonate + O2 -> formaldehyde + FMN + H2O + H+ + Sulfite | cytoplasm | 1.14.14.34, 1.14.14.5, 1.14.14. | M993_RS17500 | -
FMNH2-dependent monooxygenase (ethanesulfonate) | ethanesulfonate + Reduced FMN + O2 -> Acetaldehyde + FMN + H2O + H+ + Sulfite | cytoplasm | - | M993_RS17500 | -
FMNH2-dependent monooxygenase (butanesulfonate) | butanesulfonate + Reduced FMN + O2 -> Butanal + FMN + H2O + H+ + Sulfite | cytoplasm | 1.14.14.5 | M993_RS17500 | -
FMN-dependent monooxygenase (hexanesulfonate) | Reduced FMN + hexanesulfonate + O2 -> FMN + H2O + H+ + hexanal + Sulfite | cytoplasm | - | M993_RS17500 | -
FMNH2-dependent monooxygenase (sulfoacetate) | Reduced FMN + O2 + sulfoacetate -> FMN + glyoxylate + H2O + H+ + Sulfite | cytoplasm | - | M993_RS17500 | -
frdo | Reduced ferredoxin + NADP+ -> Oxidized ferredoxin + H+ + NADPH | cytoplasm | 1.18.1.2 | M993_RS13830 | -
hydrogenase (ubiquinone-8: 2 protons), periplasmatic | Hydrogen [cytoplasm] + 2 H+ [cytoplasm] + Ubiquinone-8 [cytoplasm] -> 2 H+ [periplasm] + Ubiquinol-8 [cytoplasm] | several | - | - | -
NADH dehydrogenase (ubiquinone-8 ) | H+ + NADH + Ubiquinone-8 -> NAD+ + Ubiquinol-8 | cytoplasm | 1.6.5.3 | M993_RS19595 | -
NADH dehydrogenase (ubiquinone-8 & 3.5 protons), periplasmatic | 4.5 H+ [cytoplasm] + NADH [cytoplasm] + Ubiquinone-8 [cytoplasm] -> 3.5 H+ [periplasm] + NAD+ [cytoplasm] + Ubiquinol-8 [cytoplasm] | several | - | - | -
Nitrate reductase (Ubiquinol-8), periplasmatic | 2 H+ [cytoplasm] + Nitrate [cytoplasm] + Ubiquinol-8 [cytoplasm] -> H2O [cytoplasm] + 2 H+ [periplasm] + Nitrite [cytoplasm] + Ubiquinone-8 [cytoplasm] | several | - | - | -
nitrite Reductase (NADH) | 5 H+ + 3 NADH + Nitrite -> 2 H2O + 3 NAD+ + Ammonium | cytoplasm | 1.7.1.15 | M993_RS05905 and unknown gene and M993_RS05900 | -
Nitrite reductase (NADP) | 5 H+ + 3 NADPH + Nitrite -> 2 H2O + 3 NADP+ + Ammonium | cytoplasm | 1.7.1.4 | M993_RS05900 or M993_RS05905 | -
cytochrome oxidase bd (menaquinol-8: 2 protons), periplasmatic | 2 H+ [cytoplasm] + Menaquinol 8 [cytoplasm] + 0.5 O2 [cytoplasm] -> H2O [cytoplasm] + 2 H+ [periplasm] + Menaquinone 8 [cytoplasm] | several | - | - | -
Hydrogenase (menaquinone8: 2 protons), periplasmatic | Hydrogen [cytoplasm] + 2 H+ [cytoplasm] + Menaquinone 8 [cytoplasm] -> 2 H+ [periplasm] + Menaquinol 8 [cytoplasm] | several | - | - | -
Dimethyl sulfoxide reductase (Menaquinol 8) | Dimethyl sulfoxide + Menaquinol 8 -> Dimethyl sulfide + H2O + Menaquinone 8 | cytoplasm | 1.8.5.3 | M993_RS21700 and M993_RS21695 and M993_RS21705 | -
NADH dehydrogenase (menaquinone-8 & 0 protons) | H+ + Menaquinone 8 + NADH -> Menaquinol 8 + NAD+ | cytoplasm | 1.6.5.3 | M993_RS19595 | -
Nitrate reductase (Menaquinol-8), periplasmatic | 2 H+ [cytoplasm] + Menaquinol 8 [cytoplasm] + Nitrate [cytoplasm] -> H2O [cytoplasm] + 2 H+ [periplasm] + Menaquinone 8 [cytoplasm] + Nitrite [cytoplasm] | several | - | - | -
Trimethylamine N-oxide reductase (menaquinol 8) | H+ + Menaquinol 8 + Trimethylamine N-oxide -> H2O + Menaquinone 8 + trimethylamine | cytoplasm | 1.6.6.9 | M993_RS21705 and M993_RS21700 and M993_RS21695 | -
Trimethylamine N-oxide reductase menaquinol 8 (extracellular) irreversible, periplasmatic | H+ [periplasm] + Menaquinol 8 [cytoplasm] + Trimethylamine N-oxide [periplasm] -> H2O [periplasm] + Menaquinone 8 [cytoplasm] + trimethylamine [periplasm] | several | - | - | -
Trimethylamine N-oxide reductase demethylmenaquinol 8 (extracellular), periplasmatic | 2-Demethylmenaquinol 8 [cytoplasm] + H+ [periplasm] + Trimethylamine N-oxide [periplasm] <-> 2-Demethylmenaquinone 8 [cytoplasm] + H2O [periplasm] + trimethylamine [periplasm] | several | - | - | -
Hydrogenase (Demethylmenaquinone-8: 2 protons) | 2-Demethylmenaquinone 8 + Hydrogen -> 2-Demethylmenaquinol 8 | cytoplasm | 1.12.99.6 | M993_RS15975 and M993_RS15990 | -
Dimethyl sulfoxide reductase (Demethylmenaquinol 8) | 2-Demethylmenaquinol 8 + Dimethyl sulfoxide -> 2-Demethylmenaquinone 8 + Dimethyl sulfide + H2O | cytoplasm | 1.8.5.3 | M993_RS21695 and M993_RS21700 and M993_RS21705 | -
NADH dehydrogenase (demethylmenaquinone-8 & 0 protons) | 2-Demethylmenaquinone 8 + H+ + NADH -> 2-Demethylmenaquinol 8 + NAD+ | cytoplasm | 1.6.5.3 | M993_RS19595 | -
Trimethylamine N-oxide reductase (demethylmenaquinol 8) | 2-Demethylmenaquinol 8 + H+ + Trimethylamine N-oxide -> 2-Demethylmenaquinone 8 + H2O + trimethylamine | cytoplasm | 1.6.6.9 | M993_RS21695 and M993_RS21700 and M993_RS21705 | -

Genes: M993_RS21700, M993_RS21695, M993_RS21705, M993_RS17500, M993_RS13830, M993_RS15975, M993_RS15990, M993_RS19595, M993_RS05905, M993_RS05900

Subsystem: Respiration